Path2Models BMID000000141943: Arachidonic acid metabolism
Organism: Nitrobacter winogradskyi (strain Nb-255 / ATCC 25391)
3 reactions and 3 genes.
The model assigns no subsystems; reactions are grouped by the KEGG pathway of their KEGG reaction, so a group may be only a fragment of its pathway. Arrows are two-way because the pipeline did not curate directions.

- 15(S)-HPETE(1-) + 2 glutathione <=> glutathione disulfide(2-) + H2O + 15(S)-HETE(1-) in the intracellular. Glutathione: 15-HPETE oxidoreductase (EC 1.11.1.9), encoded by Nwi_2639.
- 2 glutathione + 5(S)-HPTE <=> glutathione disulfide(2-) + H2O + 5-hydroxy-6E,8Z,11Z,14Z-icosatetraenoate in the intracellular. Glutathione: 5-HPETE oxidoreductase (EC 1.11.1.9), encoded by Nwi_2639.
- H(+) + an L-amino acid + leukotriene C4 <=> 5-L-glutamyl amino acid + leukotriene D4 in the intracellular. (5-Glutamyl)-peptide:amino-acid 5-glutamyltransferase (EC 2.3.2.2), encoded by Nwi_0161 or MetaCyc_GJEG_163_MONOMER.